EMBL GEMs Bifidobacterium breve DSM 20213 JCM 1192: Nitrogen metabolism
Organism: Bifidobacterium breve DSM 20213 JCM 1192
3 reactions and 1 gene.
The model file names no subsystems; reactions are grouped by the subsystem or pathway that their identifiers have in BiGG, VMH, KEGG or MetaCyc, so a group may be only a fragment of its pathway.

reaction | equation | compartment | EC | gene rule | PMID
H2CO3D: Carboxylic acid dissociation | CO2 + H2O <=> Carbonic acid | cytosol | - | BBBR_RS00110 [WP_015438196_1] | -
NTRIR3pp: Nitrite Reductase (Ubiquinole-8, periplasm) | 3 Ubiquinol-8 [cytosol] + 2 H+ [periplasm] + Nitrite [periplasm] => 3 Ubiquinone-8 [cytosol] + 2 H2O [periplasm] + Ammonium [periplasm] | several | - | - | -
NTRIR4pp: Nitrite Reductase (Menaquinole-8, periplasm) | 3 Menaquinol 8 [cytosol] + 2 H+ [periplasm] + Nitrite [periplasm] => 3 Menaquinone 8 [cytosol] + 2 H2O [periplasm] + Ammonium [periplasm] | several | - | - | -